m_model (jdtibochab/coralme-models): Tyrosine, Tryptophan, and Phenylalanine Metabolism
Organism: an organism or community that the file does not name
17 reactions and 19 genes.

- D-Erythrose 4-phosphate + H2O + Phosphoenolpyruvate → 2-Dehydro-3-deoxy-D-arabino-heptonate 7-phosphate + Phosphate in the cytosol. 3-deoxy-D-arabino-heptulosonate 7-phosphate synthetase (EC 2.5.1.54), encoded by CLJU_c14780 or CLJU_c29180.
- 2-Dehydro-3-deoxy-D-arabino-heptonate 7-phosphate → 3-Dehydroquinate + Phosphate in the cytosol. 3-dehydroquinate synthase (EC 4.2.3.4), encoded by CLJU_c29160.
- 1-(2-Carboxyphenylamino)-1-deoxy-D-ribulose 5-phosphate + H+ → C'-(3-Indolyl)-glycerol 3-phosphate + CO2 + H2O in the cytosol. indole-3-glycerol-phosphate synthase (EC 4.1.1.48), encoded by CLJU_c16100.
- C'-(3-Indolyl)-glycerol 3-phosphate + L-Serine → Glyceraldehyde 3-phosphate + H2O + L-Tryptophan in the cytosol. tryptophan synthase (indoleglycerol phosphate) (EC 4.2.1.20), encoded by CLJU_c16130 and CLJU_c16120.
- C'-(3-Indolyl)-glycerol 3-phosphate → Glyceraldehyde 3-phosphate + Indole in the cytosol. tryptophan synthase (indoleglycerol phosphate) (EC 4.1.2.8, 4.2.1.20), encoded by CLJU_c16130.
- Indole + L-Serine → H2O + L-Tryptophan in the cytosol. tryptophan synthase (indole) (EC 4.2.1.122, 4.2.1.20), encoded by CLJU_c16120.
- 2-Oxoglutarate [cytosol] + L-Phenylalanine [cytosol] ⇌ L-Glutamate [cytosol] + Phenylpyruvate [[]. phenylalanine transaminase (EC 2.6.1.1, 2.6.1.5, 2.6.1.57), encoded by CLJU_c13340 or CLJU_c04650.
- 2-Oxoglutarate + L-Tyrosine ⇌ 3-(4-Hydroxyphenyl)pyruvate + L-Glutamate in the cytosol. tyrosine transaminase (EC 2.6.1.1, 2.6.1.5, 2.6.1.57), encoded by CLJU_c13340 or CLJU_c04650.
- 3-Dehydroshikimate + H+ + NADPH ⇌ NADP+ + Shikimate in the cytosol. shikimate dehydrogenase (EC 1.1.1.25, 1.1.1.282), encoded by CLJU_c28750 or CLJU_c29120.
- ATP + Shikimate → ADP + H+ + Shikimate 5-phosphate in the cytosol. shikimate kinase (EC 2.7.1.71), encoded by CLJU_c29110.
- Phosphoenolpyruvate + Shikimate 5-phosphate ⇌ 5-O-(1-Carboxyvinyl)-3-phosphoshikimate + Phosphate in the cytosol. 3-phosphoshikimate 1-carboxyvinyltransferase (EC 2.5.1.19), encoded by CLJU_c29150.
- 5-O-(1-Carboxyvinyl)-3-phosphoshikimate [cytosol] → chorismate [[] + Phosphate [cytosol]. chorismate synthase (EC 4.2.3.5), encoded by CLJU_c29140.
- chorismate [[] + L-Glutamine [cytosol] → Anthranilate [cytosol] + L-Glutamate [cytosol] + H+ [cytosol] + Pyruvate [[]. anthranilate synthase (EC 4.1.3.27), encoded by CLJU_c16070 and CLJU_c16080.
- Anthranilate + 5-Phospho-alpha-D-ribose 1-diphosphate → Diphosphate + N-(5-Phospho-D-ribosyl)anthranilate in the cytosol. anthranilate phosphoribosyltransferase (EC 2.4.2.18), encoded by CLJU_c16090.
- chorismate [[] → Prephenate [cytosol]. chorismate mutase (EC 5.4.99.5), encoded by CLJU_c29180 or CLJU_c29130.
- NAD+ + Prephenate → 3-(4-Hydroxyphenyl)pyruvate + CO2 + NADH in the cytosol. prephenate dehydrogenase (EC 1.3.1.12), encoded by CLJU_c29170.
- H+ [cytosol] + Prephenate [cytosol] → CO2 [cytosol] + H2O [cytosol] + Phenylpyruvate [[]. prephenate dehydratase (EC 4.2.1.51, 4.2.1.91), encoded by CLJU_c29130 or CLJU_c25500.